One subsystem of 1809.26 (emmamglass/ProbioticsAndWomensHealth), a genome-scale metabolic model of Mycobacterium ulcerans: 43 reactions and 96 genes.
The model file names no subsystems; reactions are grouped by the subsystem or pathway that their identifiers have in BiGG, VMH, KEGG or MetaCyc, so a group may be only a fragment of its pathway.
Identifiers like mli:MULP_02113 are KEGG genes, often of other species, which seem to stand in for this genome's matching genes.

- CoA + Palmitate + ATP -> Palmitoyl-CoA + PPi + AMP + H+ in the cytosol. Acyl-Coenzyme A Ligase (EC 6.2.1.3), encoded by mli:MULP_02113 or atm:ANT_28660 or cai:Caci_4379 or mul:MUL_3890 or amd:AMED_7197 or tpr:Tpau_1864 or mpa:MAP_3601 or mul:MUL_0362 or pset:THL1_3625 or pig:EGT29_06505 or mmi:MMAR_0452 or noa:BKM31_38250 or rry:C1O28_06590 or nno:NONO_c38320 or bxe:Bxe_C0867 or mul:MUL_3542 or tvu:AB849_006105 or snn:EWH46_00260 or mmal:CKJ54_23195 or mul:MUL_3274 or asoc:CB4_02826 or bxe:Bxe_A2746 or mmae:MMARE11_22920 or bli:BL01325 or tbh:Tbon_00415 or anx:ACH33_13190 or halb:EKH57_03275 or dor:Desor_2963 or mul:MUL_4349 or mul:MUL_3431 or cuu:BKK79_12910 or pdr:H681_12310 or noz:DMB37_13105 or ngl:RG1141_PA09020 or pus:CKA81_12605 or sesp:BN6_39980 or aoi:AORI_6599.
- R-3-hydroxypalmitoyl-acyl-carrierprotein- + NADP + 2 H+ <-> 3-oxohexadecanoyl-acp + NADPH in the cytosol. (3R)-3-Hydroxypalmitoyl-[acyl-carrier-protein]:NADP+ oxidoreductase (EC 1.1.1.100, 2.3.1.85, 2.3.1.86), encoded by hal:VNG_1341G or ndk:I601_0570 or aba:Acid345_0265 or pko:PKOR_18575 or mli:MULP_04198 or bue:BRPE67_DCDS07560 or mul:MUL_4124 or sus:Acid_2442 or mmi:MMAR_0306 or dwd:DSCW_59070 or mmi:MMAR_5288 or vta:A1130 or amd:AMED_4941 or oci:FEZ18_11965 or bja:bll1230 or fse:DI487_14915 or dwd:DSCW_59060 or mmi:MMAR_1568 or sma:SAVERM_7259 or mul:MUL_3818 or cthm:CFE_0983 or asd:AS9A_3620 or cig:E7741_12730 or pbv:AR543_00465 or gom:D7316_00507 or chry:CEY12_19685 or mli:MULP_01700 or mul:MUL_1166 or brw:GOP56_10450 or mul:MUL_0478 or dwd:DSCW_26590 or tbh:Tbon_01310 or mmi:MMAR_2633 or sacg:FDZ84_06455 or mul:MUL_0327 or rer:RER_51740.
- Myristoyl-ACP + Malonyl-acyl-carrierprotein- <-> CO2 + 3-oxohexadecanoyl-acp + ACP in the cytosol. 3-oxoacyl-[acyl-carrier-protein] synthase (EC 2.3.1.179, 2.3.1.180, 2.3.1.41), encoded by msm:MSMEG_1204 or src:M271_04700 or mtj:J112_20430 or led:BBK82_44705 or pfla:Pflav_056890 or mul:MUL_3818 or asd:AS9A_3620 or gom:D7316_00507 or salu:DC74_5495 or psuu:Psuf_016380.
- Butyryl-ACP + Malonyl-acyl-carrierprotein- <-> ACP + CO2 + 3-Oxohexanoyl-[acp] in the cytosol. 3-oxo-hexanoyl-[acyl-carrier protein] synthase (EC 2.3.1.179, 2.3.1.180, 2.3.1.41), encoded by msm:MSMEG_1204 or src:M271_04700 or mtj:J112_20430 or led:BBK82_44705 or pfla:Pflav_056890 or mul:MUL_3818 or asd:AS9A_3620 or gom:D7316_00507 or salu:DC74_5495 or psuu:Psuf_016380.
- D-3-Hydroxyhexanoyl-[acp] + NADP <-> 3-Oxohexanoyl-[acp] + NADPH in the cytosol. 3-Hydroxyhexanoyl-[Acyl-Carrier Protein] Reductase (EC 1.1.1.100, 2.3.1.85, 2.3.1.86), encoded by hal:VNG_1341G or ndk:I601_0570 or aba:Acid345_0265 or pko:PKOR_18575 or mli:MULP_04198 or bue:BRPE67_DCDS07560 or mul:MUL_4124 or sus:Acid_2442 or mmi:MMAR_0306 or dwd:DSCW_59070 or mmi:MMAR_5288 or vta:A1130 or amd:AMED_4941 or oci:FEZ18_11965 or bja:bll1230 or fse:DI487_14915 or dwd:DSCW_59060 or mmi:MMAR_1568 or sma:SAVERM_7259 or mul:MUL_3818 or cthm:CFE_0983 or asd:AS9A_3620 or cig:E7741_12730 or pbv:AR543_00465 or gom:D7316_00507 or chry:CEY12_19685 or mli:MULP_01700 or mul:MUL_1166 or brw:GOP56_10450 or mul:MUL_0478 or dwd:DSCW_26590 or tbh:Tbon_01310 or mmi:MMAR_2633 or sacg:FDZ84_06455 or mul:MUL_0327 or rer:RER_51740.
- Octanoyl-ACP + Malonyl-acyl-carrierprotein- <-> CO2 + 3-oxodecanoyl-acp + ACP in the cytosol. 3-oxo-decanoyl-[acyl-carrier protein] synthase (EC 2.3.1.179, 2.3.1.180, 2.3.1.41), encoded by msm:MSMEG_1204 or src:M271_04700 or mtj:J112_20430 or led:BBK82_44705 or pfla:Pflav_056890 or mul:MUL_3818 or asd:AS9A_3620 or gom:D7316_00507 or salu:DC74_5495 or psuu:Psuf_016380.
- (R)-3-Hydroxydecanoyl-[acyl-carrier protein] + NADP <-> 3-oxodecanoyl-acp + NADPH + H+ in the cytosol. (3R)-3-Hydroxydecanoyl-[acyl-carrier-protein]:NADP+ oxidoreductase (EC 1.1.1.100, 2.3.1.85, 2.3.1.86), encoded by hal:VNG_1341G or ndk:I601_0570 or aba:Acid345_0265 or pko:PKOR_18575 or mli:MULP_04198 or bue:BRPE67_DCDS07560 or mul:MUL_4124 or sus:Acid_2442 or mmi:MMAR_0306 or dwd:DSCW_59070 or mmi:MMAR_5288 or vta:A1130 or amd:AMED_4941 or oci:FEZ18_11965 or bja:bll1230 or fse:DI487_14915 or dwd:DSCW_59060 or mmi:MMAR_1568 or sma:SAVERM_7259 or mul:MUL_3818 or cthm:CFE_0983 or asd:AS9A_3620 or cig:E7741_12730 or pbv:AR543_00465 or gom:D7316_00507 or chry:CEY12_19685 or mli:MULP_01700 or mul:MUL_1166 or brw:GOP56_10450 or mul:MUL_0478 or dwd:DSCW_26590 or tbh:Tbon_01310 or mmi:MMAR_2633 or sacg:FDZ84_06455 or mul:MUL_0327 or rer:RER_51740.
- Dodecanoyl-ACP + Malonyl-acyl-carrierprotein- <-> CO2 + 3-oxotetradecanoyl-acp + ACP in the cytosol. Beta-Ketoacyl-Acp Synthetase (EC 2.3.1.179, 2.3.1.180, 2.3.1.41), encoded by msm:MSMEG_1204 or src:M271_04700 or mtj:J112_20430 or led:BBK82_44705 or pfla:Pflav_056890 or mul:MUL_3818 or asd:AS9A_3620 or gom:D7316_00507 or salu:DC74_5495 or psuu:Psuf_016380.
- HMA + NADP <-> 3-oxotetradecanoyl-acp + NADPH in the cytosol. 3-Oxo-Meristoyl-[Acyl-Carrier Protein] Reductase (EC 1.1.1.100, 2.3.1.85, 2.3.1.86), encoded by hal:VNG_1341G or ndk:I601_0570 or aba:Acid345_0265 or pko:PKOR_18575 or mli:MULP_04198 or bue:BRPE67_DCDS07560 or mul:MUL_4124 or sus:Acid_2442 or mmi:MMAR_0306 or dwd:DSCW_59070 or mmi:MMAR_5288 or vta:A1130 or amd:AMED_4941 or oci:FEZ18_11965 or bja:bll1230 or fse:DI487_14915 or dwd:DSCW_59060 or mmi:MMAR_1568 or sma:SAVERM_7259 or mul:MUL_3818 or cthm:CFE_0983 or asd:AS9A_3620 or cig:E7741_12730 or pbv:AR543_00465 or gom:D7316_00507 or chry:CEY12_19685 or mli:MULP_01700 or mul:MUL_1166 or brw:GOP56_10450 or mul:MUL_0478 or dwd:DSCW_26590 or tbh:Tbon_01310 or mmi:MMAR_2633 or sacg:FDZ84_06455 or mul:MUL_0327 or rer:RER_51740.
- Hexanoyl-ACP + H+ + Malonyl-acyl-carrierprotein- <-> CO2 + 3-oxooctanoyl-acp + ACP in the cytosol. 3-oxo-octanoyl-[acyl-carrier protein] synthase (EC 2.3.1.179, 2.3.1.180, 2.3.1.41), encoded by msm:MSMEG_1204 or src:M271_04700 or mtj:J112_20430 or led:BBK82_44705 or pfla:Pflav_056890 or mul:MUL_3818 or asd:AS9A_3620 or gom:D7316_00507 or salu:DC74_5495 or psuu:Psuf_016380.
- (R)-3-Hydroxyoctanoyl-[acyl-carrier protein] + NADP <-> 3-oxooctanoyl-acp + NADPH + H+ in the cytosol. (3R)-3-Hydroxyoctanoyl-[acyl-carrier-protein]:NADP+ oxidoreductase (EC 1.1.1.100, 2.3.1.85, 2.3.1.86), encoded by hal:VNG_1341G or ndk:I601_0570 or aba:Acid345_0265 or pko:PKOR_18575 or mli:MULP_04198 or bue:BRPE67_DCDS07560 or mul:MUL_4124 or sus:Acid_2442 or mmi:MMAR_0306 or dwd:DSCW_59070 or mmi:MMAR_5288 or vta:A1130 or amd:AMED_4941 or oci:FEZ18_11965 or bja:bll1230 or fse:DI487_14915 or dwd:DSCW_59060 or mmi:MMAR_1568 or sma:SAVERM_7259 or mul:MUL_3818 or cthm:CFE_0983 or asd:AS9A_3620 or cig:E7741_12730 or pbv:AR543_00465 or gom:D7316_00507 or chry:CEY12_19685 or mli:MULP_01700 or mul:MUL_1166 or brw:GOP56_10450 or mul:MUL_0478 or dwd:DSCW_26590 or tbh:Tbon_01310 or mmi:MMAR_2633 or sacg:FDZ84_06455 or mul:MUL_0327 or rer:RER_51740.
- Acetyl-ACP + Malonyl-acyl-carrierprotein- <-> CO2 + Acetoacetyl-ACP + ACP in the cytosol. Acetoacetyl-[Acyl-Carrier Protein] Synthase (EC 2.3.1.179, 2.3.1.180, 2.3.1.41), encoded by msm:MSMEG_1204 or src:M271_04700 or mtj:J112_20430 or led:BBK82_44705 or pfla:Pflav_056890 or mul:MUL_3818 or asd:AS9A_3620 or gom:D7316_00507 or salu:DC74_5495 or psuu:Psuf_016380.
- (R)-3-Hydroxybutanoyl-[acyl-carrier protein] + NADP <-> Acetoacetyl-ACP + NADPH in the cytosol. (3R)-3-Hydroxybutanoyl-[acyl-carrier protein]:NADP+ oxidoreductase (EC 1.1.1.100, 2.3.1.85, 2.3.1.86), encoded by hal:VNG_1341G or ndk:I601_0570 or aba:Acid345_0265 or pko:PKOR_18575 or mli:MULP_04198 or bue:BRPE67_DCDS07560 or mul:MUL_4124 or sus:Acid_2442 or mmi:MMAR_0306 or dwd:DSCW_59070 or mmi:MMAR_5288 or vta:A1130 or amd:AMED_4941 or oci:FEZ18_11965 or bja:bll1230 or fse:DI487_14915 or dwd:DSCW_59060 or mmi:MMAR_1568 or sma:SAVERM_7259 or mul:MUL_3818 or cthm:CFE_0983 or asd:AS9A_3620 or cig:E7741_12730 or pbv:AR543_00465 or gom:D7316_00507 or chry:CEY12_19685 or mli:MULP_01700 or mul:MUL_1166 or brw:GOP56_10450 or mul:MUL_0478 or dwd:DSCW_26590 or tbh:Tbon_01310 or mmi:MMAR_2633 or sacg:FDZ84_06455 or mul:MUL_0327 or rer:RER_51740.
- Decanoyl-ACP + Malonyl-acyl-carrierprotein- <-> CO2 + 3-oxododecanoyl-acp + ACP in the cytosol. 3-oxo-dodecanoyl-[acyl-carrier protein] synthase (EC 2.3.1.179, 2.3.1.180, 2.3.1.41), encoded by msm:MSMEG_1204 or src:M271_04700 or mtj:J112_20430 or led:BBK82_44705 or pfla:Pflav_056890 or mul:MUL_3818 or asd:AS9A_3620 or gom:D7316_00507 or salu:DC74_5495 or psuu:Psuf_016380.
- D-3-Hydroxydodecanoyl-[acp] + NADP <-> 3-oxododecanoyl-acp + NADPH in the cytosol. 3-Oxo-Dodecanoyl-[Acyl-Carrier Protein] Reductase (EC 1.1.1.100, 2.3.1.85, 2.3.1.86), encoded by hal:VNG_1341G or ndk:I601_0570 or aba:Acid345_0265 or pko:PKOR_18575 or mli:MULP_04198 or bue:BRPE67_DCDS07560 or mul:MUL_4124 or sus:Acid_2442 or mmi:MMAR_0306 or dwd:DSCW_59070 or mmi:MMAR_5288 or vta:A1130 or amd:AMED_4941 or oci:FEZ18_11965 or bja:bll1230 or fse:DI487_14915 or dwd:DSCW_59060 or mmi:MMAR_1568 or sma:SAVERM_7259 or mul:MUL_3818 or cthm:CFE_0983 or asd:AS9A_3620 or cig:E7741_12730 or pbv:AR543_00465 or gom:D7316_00507 or chry:CEY12_19685 or mli:MULP_01700 or mul:MUL_1166 or brw:GOP56_10450 or mul:MUL_0478 or dwd:DSCW_26590 or tbh:Tbon_01310 or mmi:MMAR_2633 or sacg:FDZ84_06455 or mul:MUL_0327 or rer:RER_51740.
- hexadecanoyl-acp + H+ + Malonyl-acyl-carrierprotein- <-> 3-Oxostearoyl-[acp] + CO2 + ACP in the cytosol. 3-Oxoacyl-[Acyl-Carrier-Protein] Synthase Homolog (EC 2.3.1.-, 2.3.1.179, 2.3.1.41), encoded by msm:MSMEG_1204 or src:M271_04700 or mtj:J112_20430 or led:BBK82_44705 or pfla:Pflav_056890 or mul:MUL_3818 or asd:AS9A_3620 or gom:D7316_00507 or salu:DC74_5495 or psuu:Psuf_016380.
- Malonyl-CoA + H+ + ACP <-> CoA + Malonyl-acyl-carrierprotein- in the cytosol. FabD (EC 2.3.1.39, 2.3.1.85, 2.3.1.86), encoded by mul:MUL_1306 or mul:MUL_0738 or nno:NONO_c04040 or mmi:MMAR_0986 or mul:MUL_3818 or asd:AS9A_3620 or gom:D7316_00507.
- H2O + Octanoyl-ACP <-> octanoate + H+ + ACP in the cytosol. Fatty-Acyl-Acp Hydrolase (N-C8:0) (EC 3.1.2.-, 3.1.2.14), encoded by awa:AA650_17175 or kbs:EPA93_23510 or dba:Dbac_2031 or mass:CR152_25455.
- H2O + Decanoyl-ACP <-> Decanoate + H+ + ACP in the cytosol. Fatty-Acyl-Acp Hydrolase (N-C10:0) (EC 3.1.2.-, 3.1.2.14), encoded by awa:AA650_17175 or kbs:EPA93_23510 or dba:Dbac_2031 or mass:CR152_25455.
- H2O + Dodecanoyl-ACP <-> ddca + H+ + ACP in the cytosol. 3.1.2.21-RXN (EC 3.1.2.14), encoded by awa:AA650_17175 or kbs:EPA93_23510 or dba:Dbac_2031 or mass:CR152_25455.
- Acetyl-CoA + ACP <-> CoA + Acetyl-ACP in the cytosol. 3-oxoacyl-[acyl-carrier-protein] synthase III, beta-ketoacyl-ACP synthase III / 3-ketoacyl-acyl carrier protein synthase III (KAS III) (EC 2.3.1.179, 2.3.1.180, 2.3.1.38), encoded by mul:MUL_3818 or asd:AS9A_3620 or gom:D7316_00507.
- NAD + Myristoyl-ACP <-> (2E)-Tetradecenoyl-[acp] + NADH + 2 H+ in the cytosol. C-acyltransferase(decarboxylating, oxoacyl- and enoyl-reducing) (EC 1.3.1.9, 2.3.1.86), encoded by caba:SBC2_30110 or mul:MUL_3818 or asd:AS9A_3620 or gom:D7316_00507.
- NADP + Myristoyl-ACP <-> NADPH + 2 H+ + (2E)-Tetradecenoyl-[acp] in the cytosol. C-acyltransferase(decarboxylating, oxoacyl- and enoyl-reducing and (EC 1.3.1.10, 2.3.1.85), encoded by caba:SBC2_30110.
- HMA <-> H2O + (2E)-Tetradecenoyl-[acp] in the cytosol. Fatty-Acid Synthase (EC 2.3.1.85, 2.3.1.86, 4.2.1.59), encoded by mul:MUL_3818 or asd:AS9A_3620 or gom:D7316_00507.
- ATP + Acetyl-CoA + H2CO3 -> ADP + Phosphate + H+ + Malonyl-CoA in the cytosol. ACCOACr (EC 6.4.1.2), encoded by mul:MUL_2637 or bprl:CL2_05950 or mul:MUL_3779 or rbm:TEF_07015 or mul:MUL_1302 or mti:MRGA423_20180 or sti:Sthe_2003.
- (R)-3-Hydroxyoctanoyl-[acyl-carrier protein] <-> H2O + (2E)-Octenoyl-[acp] in the cytosol. Fatty-Acid Synthase (EC 2.3.1.85, 2.3.1.86, 4.2.1.58), encoded by mul:MUL_3818 or asd:AS9A_3620 or gom:D7316_00507.
- (2E)-Octenoyl-[acp] + NADPH + H+ <-> NADP + Octanoyl-ACP in the cytosol. Enoyl-[Acyl-Carrier-Protein] Reductase (Nadph) (N-C8:0) (EC 1.3.1.10, 1.3.1.39, 2.3.1.85), encoded by caba:SBC2_30110.
- NAD + Octanoyl-ACP <-> NADH + H+ + (2E)-Octenoyl-[acp] in the cytosol. Trans Oct-2-Enoyl-[Acp] Reductase (EC 1.3.1.9, 2.3.1.86), encoded by caba:SBC2_30110 or mul:MUL_3818 or asd:AS9A_3620 or gom:D7316_00507.
- D-3-Hydroxyhexanoyl-[acp] <-> H2O + (2E)-Hexenoyl-[acp] in the cytosol. Fatty-Acid Synthase (EC 2.3.1.85, 2.3.1.86, 4.2.1.58), encoded by mul:MUL_3818 or asd:AS9A_3620 or gom:D7316_00507.
- (2E)-Hexenoyl-[acp] + NADPH + H+ <-> NADP + Hexanoyl-ACP in the cytosol. Enoyl-[Acyl-Carrier-Protein] Reductase (Nadph) (N-C6:0) (EC 1.3.1.10, 1.3.1.39, 2.3.1.85), encoded by caba:SBC2_30110.
- NAD + Hexanoyl-ACP <-> NADH + H+ + (2E)-Hexenoyl-[acp] in the cytosol. Trans Hex-2-Enoyl-[Acp]-Reductase (EC 1.3.1.9, 2.3.1.86), encoded by caba:SBC2_30110 or mul:MUL_3818 or asd:AS9A_3620 or gom:D7316_00507.
- 2 H+ + R-3-hydroxypalmitoyl-acyl-carrierprotein- <-> H2O + (2E)-Hexadecenoyl-[acp] in the cytosol. Fatty-Acid Synthase (EC 2.3.1.85, 2.3.1.86, 4.2.1.61), encoded by mul:MUL_3818 or asd:AS9A_3620 or gom:D7316_00507.
- (2E)-Hexadecenoyl-[acp] + NADPH + H+ <-> NADP + hexadecanoyl-acp in the cytosol. Hexadecanoyl-[Acyl-Carrier Protein:Malonyl-Coa (EC 1.3.1.10, 2.3.1.85), encoded by caba:SBC2_30110.
- NAD + hexadecanoyl-acp <-> NADH + H+ + (2E)-Hexadecenoyl-[acp] in the cytosol. 2enoyl-acp reductase (c16:0) (EC 1.3.1.9, 2.3.1.86), encoded by caba:SBC2_30110 or mul:MUL_3818 or asd:AS9A_3620 or gom:D7316_00507.
- (R)-3-Hydroxydecanoyl-[acyl-carrier protein] <-> H2O + H+ + (2E)-Decenoyl-[acp] in the cytosol. Fatty-Acid Synthase (EC 2.3.1.85, 2.3.1.86, 4.2.1.58), encoded by mul:MUL_3818 or asd:AS9A_3620 or gom:D7316_00507.
- NAD + Decanoyl-ACP <-> (2E)-Decenoyl-[acp] + NADH + 2 H+ in the cytosol. 2enoyl-acp reductase (c10:0) (EC 1.3.1.9, 2.3.1.86), encoded by caba:SBC2_30110 or mul:MUL_3818 or asd:AS9A_3620 or gom:D7316_00507.
- NADPH + 2 H+ + (2E)-Decenoyl-[acp] <-> NADP + Decanoyl-ACP in the cytosol. Enoyl-[Acyl-Carrier-Protein] Reductase (Nadph) (N-C10:0) (EC 1.3.1.10, 2.3.1.85), encoded by caba:SBC2_30110.
- (R)-3-Hydroxybutanoyl-[acyl-carrier protein] <-> H2O + But-2-enoyl-[acyl-carrier protein] in the cytosol. Crotonoyl-[Acyl-Carrier-Protein] Hydratase (EC 4.2.1.58), encoded by mul:MUL_3818 or asd:AS9A_3620 or gom:D7316_00507.
- NAD + Butyryl-ACP <-> But-2-enoyl-[acyl-carrier protein] + NADH + 2 H+ in the cytosol. 2enoyl-acp reductase (c4:0) (EC 1.3.1.9, 2.3.1.86), encoded by caba:SBC2_30110 or mul:MUL_3818 or asd:AS9A_3620 or gom:D7316_00507.
- NADPH + 2 H+ + But-2-enoyl-[acyl-carrier protein] <-> NADP + Butyryl-ACP in the cytosol. Enoyl-[Acyl-Carrier-Protein] Reductase (Nadph) (N-C4:0) (EC 1.3.1.10), encoded by caba:SBC2_30110.
- D-3-Hydroxydodecanoyl-[acp] <-> H2O + (2E)-Dodecenoyl-[acp] in the cytosol. Fatty-Acid Synthase (EC 2.3.1.85, 2.3.1.86, 4.2.1.58), encoded by mul:MUL_3818 or asd:AS9A_3620 or gom:D7316_00507.
- NAD + Dodecanoyl-ACP <-> (2E)-Dodecenoyl-[acp] + NADH + 2 H+ in the cytosol. Trans Dodec-2-Enoyl-[Acp] Reductase (EC 1.3.1.9, 2.3.1.86), encoded by caba:SBC2_30110 or mul:MUL_3818 or asd:AS9A_3620 or gom:D7316_00507.
- NADPH + 2 H+ + (2E)-Dodecenoyl-[acp] <-> NADP + Dodecanoyl-ACP in the cytosol. Enoyl-[Acyl-Carrier-Protein] Reductase (Nadph) (N-C12:0) (EC 1.3.1.10, 1.3.1.39, 2.3.1.85), encoded by caba:SBC2_30110.

Subsystem: Fatty acid biosynthesis